# Biosynthesis of cofactors - Thermobaculum terrenum
KEGG pathway ttr01240
Organism: Thermobaculum terrenum (Prokaryotes > Bacteria > Chloroflexota > Thermobaculum)
Genes are placed on KEGG's reference pathway by orthology. The organism may not use every step.
Class: Pathway map

Pyrimidine ribonucleotide biosynthesis, UMP => UDP/UTP,CDP/CTP (module M00052, complete in this genome):
Step 1: UMP <=> UDP. ATP + UMP <=> ADP + UDP (R00158, EC 2.7.4.22). Catalysed by uridylate kinase: Tter_1518.
Step 2: UDP <=> UTP. ATP + UDP <=> ADP + UTP (R00156, EC 2.7.4.6). Catalysed by nucleoside-diphosphate kinase: Tter_1382.
Step 3: UTP => CTP. ATP + UTP + Ammonia <=> ADP + Orthophosphate + CTP (R00571, EC 6.3.4.2). Catalysed by CTP synthase: Tter_0071. Alternatively: ATP + UTP + L-Glutamine + H2O <=> ADP + Orthophosphate + CTP + L-Glutamate (R00573, EC 6.3.4.2). Catalysed by CTP synthase: Tter_0071.
Step 4: CTP <=> CDP. ATP + CDP <=> ADP + CTP (R00570, EC 2.7.4.6). Catalysed by nucleoside-diphosphate kinase: Tter_1382.

NAD biosynthesis, aspartate => quinolinate => NAD (module M00115, complete in this genome):
Step 1: L-Aspartate => Iminoaspartate. L-Aspartate + Oxygen <=> Iminoaspartate + Hydrogen peroxide (R00481, EC 1.4.3.16). Catalysed by L-aspartate oxidase: Tter_1550.
Step 2: Iminoaspartate => Quinolinate. Quinolinate + 2 H2O + Orthophosphate <=> Iminoaspartate + Glycerone phosphate (R04292, EC 2.5.1.72). Catalysed by quinolinate synthase: Tter_1548.
Step 3: Quinolinate => Nicotinate D-ribonucleotide. Nicotinate D-ribonucleotide + Diphosphate + CO2 <=> Quinolinate + 5-Phospho-alpha-D-ribose 1-diphosphate (R03348, EC 2.4.2.19). Catalysed by nicotinate-nucleotide pyrophosphorylase (carboxylating): Tter_1549.
Step 4: Nicotinate D-ribonucleotide => Deamino-NAD+. ATP + Nicotinate D-ribonucleotide <=> Diphosphate + Deamino-NAD+ (R03005, EC 2.7.7.18). Catalysed by nicotinate-nucleotide adenylyltransferase: Tter_1065.
Step 5: Deamino-NAD+ => NAD+. ATP + Deamino-NAD+ + Ammonia <=> AMP + Diphosphate + NAD+ (R00189, EC 6.3.1.5). Catalysed by NAD+ synthase: Tter_0992.

Coenzyme A biosynthesis, pantothenate => CoA (module M00120, complete in this genome):
Step 1: Pantothenate => D-4'-Phosphopantothenate. ATP + Pantothenate <=> ADP + D-4'-Phosphopantothenate (R03018, EC 2.7.1.33). Catalysed by type III pantothenate kinase: Tter_1265.
Step 2: D-4'-Phosphopantothenate => (R)-4'-Phosphopantothenoyl-L-cysteine. CTP + D-4'-Phosphopantothenate + L-Cysteine <=> CMP + Diphosphate + (R)-4'-Phosphopantothenoyl-L-cysteine (R04231, EC 6.3.2.5). Catalysed by phosphopantothenoylcysteine decarboxylase / phosphopantothenate---cysteine ligase: Tter_1264.
Step 3: (R)-4'-Phosphopantothenoyl-L-cysteine => Pantetheine 4'-phosphate. (R)-4'-Phosphopantothenoyl-L-cysteine <=> Pantetheine 4'-phosphate + CO2 (R03269, EC 4.1.1.36). Catalysed by phosphopantothenoylcysteine decarboxylase / phosphopantothenate---cysteine ligase: Tter_1264.
Step 4: Pantetheine 4'-phosphate => Dephospho-CoA. ATP + Pantetheine 4'-phosphate <=> Diphosphate + Dephospho-CoA (R03035, EC 2.7.7.3). Catalysed by pantetheine-phosphate adenylyltransferase: Tter_0004.
Step 5: Dephospho-CoA => CoA. ATP + Dephospho-CoA <=> ADP + CoA (R00130, EC 2.7.1.24). Catalysed by dephospho-CoA kinase: Tter_1788.

Molybdenum cofactor biosynthesis, GTP => molybdenum cofactor (module M00880, complete in this genome):
Step 1: GTP => (8S)-3',8-Cyclo-7,8-dihydroguanosine 5'-triphosphate. GTP + S-Adenosyl-L-methionine + Reduced acceptor <=> (8S)-3',8-Cyclo-7,8-dihydroguanosine 5'-triphosphate + 5'-Deoxyadenosine + L-Methionine + Acceptor (R09394, EC 4.1.99.22). Catalysed by GTP 3',8-cyclase: Tter_1202.
Step 2: (8S)-3',8-Cyclo-7,8-dihydroguanosine 5'-triphosphate => Precursor Z. (8S)-3',8-Cyclo-7,8-dihydroguanosine 5'-triphosphate + H2O <=> Precursor Z + Diphosphate (R11372, EC 4.6.1.17). Catalysed by cyclic pyranopterin monophosphate synthase: Tter_1393.
Step 3: Precursor Z => Molybdopterin. Precursor Z + 2 Thiocarboxy-[sulfur-carrier protein] <=> Molybdopterin + 2 Sulfur-carrier protein (R09395, EC 2.8.1.12). Catalysed by molybdopterin synthase catalytic subunit: Tter_0131.
Step 4: Molybdopterin => Adenylated molybdopterin. ATP + Molybdopterin <=> Diphosphate + Adenylated molybdopterin (R09726, EC 2.7.7.75). Catalysed by molybdopterin adenylyltransferase: Tter_0686.
Step 5: Adenylated molybdopterin => Molybdoenzyme molybdenum cofactor. Adenylated molybdopterin + Molybdate <=> Molybdoenzyme molybdenum cofactor + AMP + H2O (R09735, EC 2.10.1.1). Catalysed by molybdopterin molybdotransferase: Tter_1452.

Adenine ribonucleotide biosynthesis, IMP => ADP,ATP (module M00049, complete in this genome):
Step 1: IMP => N6-(1,2-Dicarboxyethyl)-AMP. GTP + IMP + L-Aspartate <=> GDP + Orthophosphate + N6-(1,2-Dicarboxyethyl)-AMP (R01135, EC 6.3.4.4). Catalysed by adenylosuccinate synthase: Tter_1068.
Step 2: N6-(1,2-Dicarboxyethyl)-AMP => AMP. N6-(1,2-Dicarboxyethyl)-AMP <=> Fumarate + AMP (R01083, EC 4.3.2.2). Catalysed by adenylosuccinate lyase: Tter_1011.
Step 3: AMP => ADP. ATP + AMP <=> 2 ADP (R00127, EC 2.7.4.3). Catalysed by adenylate kinase: Tter_0736.
Step 4: ADP => ATP. ATP + NDP <=> ADP + Nucleoside triphosphate (R00331, EC 2.7.4.6). Catalysed by nucleoside-diphosphate kinase: Tter_1382.

Lipoic acid biosynthesis, plants and bacteria, octanoyl-ACP => dihydrolipoyl-E2/H (module M00881, complete in this genome):
Step 1: Octanoyl-[acp] => [Lipoyl-carrier protein E2]-N6-octanoyl-L-lysine. Octanoyl-[acp] + Lipoyl-carrier protein E2 <=> [Lipoyl-carrier protein E2]-N6-octanoyl-L-lysine + Acyl-carrier protein (R12427, EC 2.3.1.181). Catalysed by lipoyl(octanoyl) transferase: Tter_0097.
Step 2: [Lipoyl-carrier protein E2]-N6-octanoyl-L-lysine => Enzyme N6-(dihydrolipoyl)lysine. [Lipoyl-carrier protein E2]-N6-octanoyl-L-lysine + [Fe-S] cluster scaffold protein carrying a [4Fe-4S]2+ cluster + 2 S-Adenosyl-L-methionine + 2 Reduced [2Fe-2S] ferredoxin + 8 H+ <=> Enzyme N6-(dihydrolipoyl)lysine + [Fe-S] cluster scaffold protein + 2 Hydrogen sulfide + 4 Fe2+ + 2 L-Methionine + 2 5'-Deoxyadenosine + 2 Oxidized [2Fe-2S] ferredoxin (R12423, EC 2.8.1.8). Catalysed by lipoyl synthase: Tter_0096, Tter_2833.
Step 3: From the substrate of step 1: Octanoyl-[acp] => [Glycine cleavage system H]-N6-octanoyl-L-lysine. Octanoyl-[acp] + Glycine cleavage system H <=> [Glycine cleavage system H]-N6-octanoyl-L-lysine + Acyl-carrier protein (R12428, EC 2.3.1.181). Catalysed by lipoyl(octanoyl) transferase: Tter_0097; lipoyl(octanoyl) transferase: Tter_0676.
Step 4: [Glycine cleavage system H]-N6-octanoyl-L-lysine => Dihydrolipoylprotein. [Glycine cleavage system H]-N6-octanoyl-L-lysine + [Fe-S] cluster scaffold protein carrying a [4Fe-4S]2+ cluster + 2 S-Adenosyl-L-methionine + 2 Reduced [2Fe-2S] ferredoxin + 8 H+ <=> Dihydrolipoylprotein + [Fe-S] cluster scaffold protein + 2 Hydrogen sulfide + 4 Fe2+ + 2 L-Methionine + 2 5'-Deoxyadenosine + 2 Oxidized [2Fe-2S] ferredoxin (R12424, EC 2.8.1.8). Catalysed by lipoyl synthase: Tter_0096, Tter_2833.

Heme biosynthesis, plants and bacteria, glutamate => heme (module M00121, partly present):
Step 1: L-Glutamate => L-Glutamyl-tRNA(Glu). tRNA(Glu) + L-Glutamate + ATP <=> L-Glutamyl-tRNA(Glu) + Diphosphate + AMP (R05578, EC 6.1.1.17). Catalysed by glutamyl-tRNA synthetase: Tter_0077.
Step 2: L-Glutamyl-tRNA(Glu) => (S)-4-Amino-5-oxopentanoate. L-Glutamyl-tRNA(Glu) + NADPH + H+ <=> (S)-4-Amino-5-oxopentanoate + tRNA(Glu) + NADP+ (R04109, EC 1.2.1.70). Catalysed by glutamyl-tRNA reductase: Tter_0286.
Step 3: (S)-4-Amino-5-oxopentanoate => 5-Aminolevulinate. 5-Aminolevulinate <=> (S)-4-Amino-5-oxopentanoate (R02272, EC 5.4.3.8). Catalysed by glutamate-1-semialdehyde 2,1-aminomutase: Tter_0285, Tter_0352, Tter_1965.
Step 4: 5-Aminolevulinate => Porphobilinogen. 2 5-Aminolevulinate <=> Porphobilinogen + 2 H2O (R00036, EC 4.2.1.24). Catalysed by porphobilinogen synthase: Tter_1340.
Step 5: Porphobilinogen => Hydroxymethylbilane. 4 Porphobilinogen + H2O <=> Hydroxymethylbilane + 4 Ammonia (R00084, EC 2.5.1.61). Catalysed by hydroxymethylbilane synthase: Tter_1342.
Step 6: Hydroxymethylbilane => Uroporphyrinogen III. Hydroxymethylbilane <=> Uroporphyrinogen III + H2O (R03165, EC 4.2.1.75). Catalysed by uroporphyrinogen-III synthase: Tter_1341.
Step 7: Uroporphyrinogen III => Coproporphyrinogen III. Uroporphyrinogen III <=> Coproporphyrinogen III + 4 CO2 (R03197, EC 4.1.1.37). Catalysed by uroporphyrinogen decarboxylase: Tter_2590.
Step 8: Coproporphyrinogen III => Protoporphyrinogen IX. Reaction R03220 or R06895. No gene is listed for this step.
Step 9: Protoporphyrinogen IX => Protoporphyrin. Protoporphyrinogen IX + 3 Quinone <=> Protoporphyrin + 3 Hydroquinone (R09489, EC 1.3.5.3). Catalysed by menaquinone-dependent protoporphyrinogen oxidase: Tter_2554, Tter_2562.
Step 10: Protoporphyrin => Heme. Protoporphyrin + Fe2+ <=> Heme + 2 H+ (R00310, EC 4.98.1.1). Catalysed by protoporphyrin/coproporphyrin ferrochelatase: Tter_2591.

Riboflavin biosynthesis, plants and bacteria, GTP => riboflavin/FMN/FAD (module M00125, partly present):
Step 1: GTP => 2,5-Diamino-6-(5-phospho-D-ribosylamino)pyrimidin-4(3H)-one. GTP + 4 H2O <=> Formate + 2,5-Diamino-6-(5-phospho-D-ribosylamino)pyrimidin-4(3H)-one + 2 Orthophosphate (R00425, EC 3.5.4.25). Catalysed by 3,4-dihydroxy 2-butanone 4-phosphate synthase / GTP cyclohydrolase II: Tter_2767.
Step 2: 2,5-Diamino-6-(5-phospho-D-ribosylamino)pyrimidin-4(3H)-one => 5-Amino-6-(5'-phosphoribosylamino)uracil. 2,5-Diamino-6-(5-phospho-D-ribosylamino)pyrimidin-4(3H)-one + H2O <=> 5-Amino-6-(5'-phosphoribosylamino)uracil + Ammonia (R03459, EC 3.5.4.26). Catalysed by diaminohydroxyphosphoribosylaminopyrimidine deaminase / 5-amino-6-(5-phosphoribosylamino)uracil reductase: Tter_2620.
Step 3: 5-Amino-6-(5'-phosphoribosylamino)uracil => 5-Amino-6-(5'-phospho-D-ribitylamino)uracil. 5-Amino-6-(5'-phospho-D-ribitylamino)uracil + NADP+ <=> 5-Amino-6-(5'-phosphoribosylamino)uracil + NADPH + H+ (R03458, EC 1.1.1.193). Catalysed by diaminohydroxyphosphoribosylaminopyrimidine deaminase / 5-amino-6-(5-phosphoribosylamino)uracil reductase: Tter_2620.
Step 4: 5-Amino-6-(5'-phospho-D-ribitylamino)uracil => 5-Amino-6-(1-D-ribitylamino)uracil. Reaction R07280. No gene is listed for this step.
Step 5: New starting compound: D-Ribulose 5-phosphate => L-3,4-Dihydroxybutan-2-one 4-phosphate. D-Ribulose 5-phosphate <=> L-3,4-Dihydroxybutan-2-one 4-phosphate + Formate (R07281, EC 4.1.99.12). Catalysed by 3,4-dihydroxy 2-butanone 4-phosphate synthase / GTP cyclohydrolase II: Tter_2767.
Step 6: 5-Amino-6-(1-D-ribitylamino)uracil + L-3,4-Dihydroxybutan-2-one 4-phosphate => 6,7-Dimethyl-8-(D-ribityl)lumazine. 5-Amino-6-(1-D-ribitylamino)uracil + L-3,4-Dihydroxybutan-2-one 4-phosphate <=> 6,7-Dimethyl-8-(D-ribityl)lumazine + 2 H2O + Orthophosphate (R04457, EC 2.5.1.78). Catalysed by 6,7-dimethyl-8-ribityllumazine synthase: Tter_2768.
Step 7: 6,7-Dimethyl-8-(D-ribityl)lumazine => Riboflavin. 2 6,7-Dimethyl-8-(D-ribityl)lumazine <=> Riboflavin + 5-Amino-6-(1-D-ribitylamino)uracil (R00066, EC 2.5.1.9). Catalysed by riboflavin synthase: Tter_2766.
Step 8: Riboflavin => FMN. ATP + Riboflavin <=> ADP + FMN (R00549, EC 2.7.1.26). Catalysed by riboflavin kinase / FMN adenylyltransferase: Tter_0907.
Step 9: FMN => FAD. ATP + FMN <=> Diphosphate + FAD (R00161, EC 2.7.7.2). Catalysed by riboflavin kinase / FMN adenylyltransferase: Tter_0907.

Menaquinone biosynthesis, chorismate (+ polyprenyl-PP) => menaquinol (module M00116, partly present):
Step 1: Chorismate <=> Isochorismate. Reaction R01717. No gene is listed for this step.
Step 2: Isochorismate => 2-Succinyl-5-enolpyruvyl-6-hydroxy-3-cyclohexene-1-carboxylate. Isochorismate + 2-Oxoglutarate <=> 2-Succinyl-5-enolpyruvyl-6-hydroxy-3-cyclohexene-1-carboxylate + CO2 (R08165, EC 2.2.1.9). Catalysed by 2-succinyl-5-enolpyruvyl-6-hydroxy-3-cyclohexene-1-carboxylate synthase: Tter_1233.
Step 3: 2-Succinyl-5-enolpyruvyl-6-hydroxy-3-cyclohexene-1-carboxylate => (1R,6R)-6-Hydroxy-2-succinylcyclohexa-2,4-diene-1-carboxylate. 2-Succinyl-5-enolpyruvyl-6-hydroxy-3-cyclohexene-1-carboxylate <=> (1R,6R)-6-Hydroxy-2-succinylcyclohexa-2,4-diene-1-carboxylate + Pyruvate (R08166, EC 4.2.99.20). Catalysed by 2-succinyl-6-hydroxy-2,4-cyclohexadiene-1-carboxylate synthase: Tter_1232.
Step 4: (1R,6R)-6-Hydroxy-2-succinylcyclohexa-2,4-diene-1-carboxylate => 2-Succinylbenzoate. 2-Succinylbenzoate + H2O <=> (1R,6R)-6-Hydroxy-2-succinylcyclohexa-2,4-diene-1-carboxylate (R04031, EC 4.2.1.113). Catalysed by o-succinylbenzoate synthase: Tter_0823.
Step 5: 2-Succinylbenzoate => 2-Succinylbenzoyl-CoA. ATP + 2-Succinylbenzoate + CoA <=> AMP + Diphosphate + 2-Succinylbenzoyl-CoA (R04030, EC 6.2.1.26). Catalysed by o-succinylbenzoate---CoA ligase: Tter_1229.
Step 6: 2-Succinylbenzoyl-CoA => 1,4-Dihydroxy-2-naphthoyl-CoA. 2-Succinylbenzoyl-CoA <=> 1,4-Dihydroxy-2-naphthoyl-CoA + H2O (R07263, EC 4.1.3.36). Catalysed by naphthoate synthase: Tter_1231.
Step 7: 1,4-Dihydroxy-2-naphthoyl-CoA => 1,4-Dihydroxy-2-naphthoate. Reaction R07262. No gene is listed for this step.
Step 8: 1,4-Dihydroxy-2-naphthoate + all-trans-Polyprenyl diphosphate => Demethylmenaquinol. all-trans-Polyprenyl diphosphate + 1,4-Dihydroxy-2-naphthoate <=> Demethylmenaquinol + Diphosphate + CO2 (R10757, EC 2.5.1.74). Catalysed by 1,4-dihydroxy-2-naphthoate polyprenyltransferase: Tter_1230.
Step 9: Demethylmenaquinol => Menaquinol. Demethylmenaquinol + S-Adenosyl-L-methionine <=> Menaquinol + S-Adenosyl-L-homocysteine (R09736, EC 2.1.1.163). Catalysed by demethylmenaquinone methyltransferase / 2-methoxy-6-polyprenyl-1,4-benzoquinol methylase: Tter_0503.

Siroheme biosynthesis, glutamyl-tRNA => siroheme (module M00846, partly present):
Step 1: L-Glutamyl-tRNA(Glu) => (S)-4-Amino-5-oxopentanoate. Reaction R04109 (Tter_0286), as in step 2 of module M00121.
Step 2: (S)-4-Amino-5-oxopentanoate => 5-Aminolevulinate. Reaction R02272 (Tter_0285, Tter_0352, Tter_1965), as in step 3 of module M00121.
Step 3: 5-Aminolevulinate => Porphobilinogen. Reaction R00036 (Tter_1340), as in step 4 of module M00121.
Step 4: Porphobilinogen => Hydroxymethylbilane. Reaction R00084 (Tter_1342), as in step 5 of module M00121.
Step 5: Hydroxymethylbilane => Uroporphyrinogen III. Reaction R03165 (Tter_1341), as in step 6 of module M00121.
Step 6: Uroporphyrinogen III => Precorrin 2. 2 S-Adenosyl-L-methionine + Uroporphyrinogen III <=> 2 S-Adenosyl-L-homocysteine + Precorrin 2 (R03194, EC 2.1.1.107). Catalysed by uroporphyrin-III C-methyltransferase: Tter_0581.
Step 7: Precorrin 2 => Sirohydrochlorin. Precorrin 2 + NAD+ <=> Sirohydrochlorin + NADH + H+ (R03947, EC 1.3.1.76). Catalysed by precorrin-2 dehydrogenase: Tter_0580.
Step 8: Sirohydrochlorin => Siroheme. Reaction R02864. No gene is listed for this step.

De novo pyrimidine biosynthesis, glutamine (+ PRPP) => UMP (module M00051, partly present):
Step 1: L-Glutamine => Carbamoyl phosphate. 2 ATP + L-Glutamine + HCO3- + H2O <=> 2 ADP + Orthophosphate + L-Glutamate + Carbamoyl phosphate (R00575, EC 6.3.5.5). Catalysed by carbamoyl-phosphate synthase large subunit: Tter_1370; carbamoyl-phosphate synthase small subunit: Tter_1371.
Step 2: Carbamoyl phosphate => N-Carbamoyl-L-aspartate. Carbamoyl phosphate + L-Aspartate <=> Orthophosphate + N-Carbamoyl-L-aspartate (R01397, EC 2.1.3.2). Catalysed by aspartate carbamoyltransferase catalytic subunit: Tter_1373.
Step 3: N-Carbamoyl-L-aspartate => (S)-Dihydroorotate. (S)-Dihydroorotate + H2O <=> N-Carbamoyl-L-aspartate (R01993, EC 3.5.2.3). Catalysed by dihydroorotase: Tter_1372.
Step 4: (S)-Dihydroorotate => Orotate. (S)-Dihydroorotate + Quinone <=> Orotate + Hydroquinone (R01868, EC 1.3.5.2). Catalysed by dihydroorotate dehydrogenase: Tter_0325.
Step 5: Orotate + 5-Phospho-alpha-D-ribose 1-diphosphate => Orotidine 5'-phosphate. Orotidine 5'-phosphate + Diphosphate <=> Orotate + 5-Phospho-alpha-D-ribose 1-diphosphate (R01870, EC 2.4.2.10). Catalysed by orotate phosphoribosyltransferase: Tter_1368.
Step 6: Orotidine 5'-phosphate => UMP. Orotidine 5'-phosphate <=> UMP + CO2 (R00965, EC 4.1.1.23). Catalysed by orotidine-5'-phosphate decarboxylase: Tter_1293.

Pimeloyl-ACP biosynthesis, BioC-BioH pathway, malonyl-ACP => pimeloyl-ACP (module M00572, partly present):
Step 1: Malonyl-[acyl-carrier protein] => Malonyl-[acp] methyl ester. Reaction R09543. No gene is listed for this step.
Step 2: Malonyl-[acp] methyl ester => 3-Ketoglutaryl-[acp] methyl ester. Malonyl-[acp] methyl ester + Malonyl-[acyl-carrier protein] <=> 3-Ketoglutaryl-[acp] methyl ester + CO2 + Acyl-carrier protein (R10115, EC 2.3.1.179). Catalysed by 3-oxoacyl-[acyl-carrier-protein] synthase II: Tter_0014, Tter_0021, Tter_1358.
Step 3: 3-Ketoglutaryl-[acp] methyl ester => 3-Hydroxyglutaryl-[acp] methyl ester. 3-Ketoglutaryl-[acp] methyl ester + NADPH + H+ <=> 3-Hydroxyglutaryl-[acp] methyl ester + NADP+ (R10116, EC 1.1.1.100). Catalysed by 3-oxoacyl-[acyl-carrier protein] reductase: Tter_0012, Tter_0758.
Step 4: 3-Hydroxyglutaryl-[acp] methyl ester => Enoylglutaryl-[acp] methyl ester. 3-Hydroxyglutaryl-[acp] methyl ester <=> Enoylglutaryl-[acp] methyl ester + H2O (R10117, EC 4.2.1.59). Catalysed by 3-hydroxyacyl-[acyl-carrier-protein] dehydratase: Tter_0677.
Step 5: Enoylglutaryl-[acp] methyl ester => Glutaryl-[acp] methyl ester. Reaction R10118. No gene is listed for this step.
Step 6: Glutaryl-[acp] methyl ester => 3-Ketopimeloyl-[acp] methyl ester. Glutaryl-[acp] methyl ester + Malonyl-[acyl-carrier protein] <=> 3-Ketopimeloyl-[acp] methyl ester + CO2 + Acyl-carrier protein (R10119, EC 2.3.1.179). Catalysed by 3-oxoacyl-[acyl-carrier-protein] synthase II: Tter_0014, Tter_0021, Tter_1358.
Step 7: 3-Ketopimeloyl-[acp] methyl ester => 3-Hydroxypimeloyl-[acp] methyl ester. 3-Ketopimeloyl-[acp] methyl ester + NADPH + H+ <=> 3-Hydroxypimeloyl-[acp] methyl ester + NADP+ (R10120, EC 1.1.1.100). Catalysed by 3-oxoacyl-[acyl-carrier protein] reductase: Tter_0012, Tter_0758.
Step 8: 3-Hydroxypimeloyl-[acp] methyl ester => Enoylpimeloyl-[acp] methyl ester. 3-Hydroxypimeloyl-[acp] methyl ester <=> Enoylpimeloyl-[acp] methyl ester + H2O (R10121, EC 4.2.1.59). Catalysed by 3-hydroxyacyl-[acyl-carrier-protein] dehydratase: Tter_0677.
Step 9: Enoylpimeloyl-[acp] methyl ester => Pimeloyl-[acyl-carrier protein] methyl ester. Reaction R10122. No gene is listed for this step.
Step 10: Pimeloyl-[acyl-carrier protein] methyl ester => Pimeloyl-[acyl-carrier protein]. Reaction R09725. No gene is listed for this step.

Pantothenate biosynthesis, valine/L-aspartate => pantothenate (module M00119, partly present):
Step 1: L-Valine <=> 3-Methyl-2-oxobutanoic acid. L-Valine + 2-Oxoglutarate <=> 3-Methyl-2-oxobutanoic acid + L-Glutamate (R01214, EC 2.6.1.42). Catalysed by branched-chain amino acid aminotransferase: Tter_0191, Tter_0782, Tter_1545, Tter_1720.
Step 2: 3-Methyl-2-oxobutanoic acid => 2-Dehydropantoate. 5,10-Methylenetetrahydrofolate + 3-Methyl-2-oxobutanoic acid + H2O <=> Tetrahydrofolate + 2-Dehydropantoate (R01226, EC 2.1.2.11). Catalysed by 3-methyl-2-oxobutanoate hydroxymethyltransferase: Tter_1402.
Step 3: 2-Dehydropantoate => (R)-Pantoate. Reaction R02472. No gene is listed for this step.
Step 4: New starting compound: L-Aspartate => beta-Alanine. L-Aspartate <=> beta-Alanine + CO2 (R00489, EC 4.1.1.11). Catalysed by aspartate 1-decarboxylase: Tter_2220.
Step 5: (R)-Pantoate + beta-Alanine => Pantothenate. ATP + (R)-Pantoate + beta-Alanine <=> AMP + Diphosphate + Pantothenate (R02473, EC 6.3.2.1). Catalysed by pantoate--beta-alanine ligase: Tter_1266.

F420 biosynthesis, archaea (module M00378, partly present):
Step 1: 5-Amino-6-(1-D-ribitylamino)uracil => 5-Amino-5-(4-hydroxybenzyl)-6-(D-ribitylimino)-5,6-dihydrouracil. Reaction R12161. No gene is listed for this step.
Step 2: 5-Amino-5-(4-hydroxybenzyl)-6-(D-ribitylimino)-5,6-dihydrouracil => 7,8-Didemethyl-8-hydroxy-5-deazariboflavin. Reaction R12162. No gene is listed for this step.
Step 3: New starting compound: (2S)-2-Phospholactate => (2S)-Lactyl-2-diphospho-5'-guanosine. (2S)-2-Phospholactate + GTP <=> (2S)-Lactyl-2-diphospho-5'-guanosine + Diphosphate (R09397, EC 2.7.7.68). Catalysed by 2-phospho-L-lactate/phosphoenolpyruvate guanylyltransferase: Tter_1863.
Step 4: (2S)-Lactyl-2-diphospho-5'-guanosine + 7,8-Didemethyl-8-hydroxy-5-deazariboflavin => Coenzyme F420-0. 7,8-Didemethyl-8-hydroxy-5-deazariboflavin + (2S)-Lactyl-2-diphospho-5'-guanosine <=> Coenzyme F420-0 + GMP (R09398, EC 2.7.8.28). Catalysed by LPPG:FO 2-phospho-L-lactate transferase: Tter_1864.
Step 5: Coenzyme F420-0 => Coenzyme F420-1. Coenzyme F420-0 + GTP + L-Glutamate <=> Coenzyme F420-1 + GDP + Orthophosphate (R09399, EC 6.3.2.31). Catalysed by coenzyme F420-0:L-glutamate ligase / coenzyme F420-1:gamma-L-glutamate ligase: Tter_1862.
Step 6: Coenzyme F420-1 => Coenzyme F420. Coenzyme F420-1 + GTP + L-Glutamate <=> Coenzyme F420 + GDP + Orthophosphate (R09400, EC 6.3.2.34). Catalysed by coenzyme F420-0:L-glutamate ligase / coenzyme F420-1:gamma-L-glutamate ligase: Tter_1862.

C1-unit interconversion, prokaryotes (module M00140, partly present):
Step 1: Tetrahydrofolate => 5,10-Methylenetetrahydrofolate. 5,10-Methylenetetrahydrofolate + Glycine + H2O <=> Tetrahydrofolate + L-Serine (R00945, EC 2.1.2.1). Catalysed by glycine hydroxymethyltransferase: Tter_0031.
Step 2: 5,10-Methylenetetrahydrofolate <=> 5,10-Methenyltetrahydrofolate. 5,10-Methylenetetrahydrofolate + NADP+ <=> 5,10-Methenyltetrahydrofolate + NADPH (R01220, EC 1.5.1.5). Catalysed by methylenetetrahydrofolate dehydrogenase (NADP+) / methenyltetrahydrofolate cyclohydrolase: Tter_1064.
Step 3: 5,10-Methenyltetrahydrofolate <=> 10-Formyltetrahydrofolate. 5,10-Methenyltetrahydrofolate + H2O <=> 10-Formyltetrahydrofolate + H+ (R01655, EC 3.5.4.9). Catalysed by methylenetetrahydrofolate dehydrogenase (NADP+) / methenyltetrahydrofolate cyclohydrolase: Tter_1064.
Step 4: 10-Formyltetrahydrofolate => Tetrahydrofolate. Reaction R00943. No gene is listed for this step.

Thiamine biosynthesis, archaea, AIR (+ NAD+) => TMP/TPP (module M00896, partly present):
Step 1: Glycine + NAD+ => ADP-5-ethyl-4-methylthiazole-2-carboxylate. Reaction R12026. No gene is listed for this step.
Step 2: ADP-5-ethyl-4-methylthiazole-2-carboxylate => 2-(2-Carboxy-4-methylthiazol-5-yl)ethyl phosphate. Reaction R10711. No gene is listed for this step.
Step 3: New starting compound: Aminoimidazole ribotide => 4-Amino-2-methyl-5-(phosphooxymethyl)pyrimidine. Reaction R03472. No gene is listed for this step.
Step 4: 4-Amino-2-methyl-5-(phosphooxymethyl)pyrimidine => 4-Amino-5-hydroxymethyl-2-methylpyrimidine diphosphate. ATP + 4-Amino-2-methyl-5-(phosphooxymethyl)pyrimidine <=> ADP + 4-Amino-5-hydroxymethyl-2-methylpyrimidine diphosphate (R04509, EC 2.7.4.7). Catalysed by hydroxymethylpyrimidine/phosphomethylpyrimidine kinase: Tter_0647.
Step 5: 4-Amino-5-hydroxymethyl-2-methylpyrimidine diphosphate + 2-(2-Carboxy-4-methylthiazol-5-yl)ethyl phosphate => Thiamin monophosphate. 4-Amino-5-hydroxymethyl-2-methylpyrimidine diphosphate + 2-(2-Carboxy-4-methylthiazol-5-yl)ethyl phosphate <=> Thiamin monophosphate + Diphosphate + CO2 (R10712, EC 2.5.1.3). Catalysed by thiamine-phosphate pyrophosphorylase: Tter_0645, Tter_1223.
Step 6: Thiamin monophosphate => Thiamin diphosphate. ATP + Thiamin monophosphate <=> ADP + Thiamin diphosphate (R00617, EC 2.7.4.16). Catalysed by thiamine-monophosphate kinase: Tter_0646.

Further reactions:
* 2-Methoxy-6-all-trans-polyprenyl-1,4-benzoquinol => 5-Methoxy-2-methyl-3-(all-trans-polyprenyl)benzene-1,4-diol. S-Adenosyl-L-methionine + 2-Methoxy-6-all-trans-polyprenyl-1,4-benzoquinol <=> S-Adenosyl-L-homocysteine + 5-Methoxy-2-methyl-3-(all-trans-polyprenyl)benzene-1,4-diol (R09737, EC 2.1.1.201). Catalysed by demethylmenaquinone methyltransferase / 2-methoxy-6-polyprenyl-1,4-benzoquinol methylase: Tter_0503.
* Cob(II)yrinate a,c diamide => Adenosyl cobyrinate a,c diamide. 2 ATP + 2 Cob(II)yrinate a,c diamide + [Reduced NADPH---hemoprotein reductase] <=> 2 Triphosphate + 2 Adenosyl cobyrinate a,c diamide + [Oxidized NADPH---hemoprotein reductase] (R12184, EC 2.5.1.17). Catalysed by cob(I)alamin adenosyltransferase: Tter_0509.
* Coproporphyrin III => Fe-coproporphyrin III. Fe-coproporphyrin III + 2 H+ <=> Coproporphyrin III + Fe2+ (R11329, EC 4.99.1.9). Catalysed by protoporphyrin/coproporphyrin ferrochelatase: Tter_2591.
* L-Formylkynurenine => L-Kynurenine. L-Formylkynurenine + H2O <=> Formate + L-Kynurenine (R01959, EC 3.5.1.9). Catalysed by arylformamidase: Tter_1205.
* D-Fructose 6-phosphate => D-Mannose 6-phosphate. D-Mannose 6-phosphate <=> D-Fructose 6-phosphate (R00772, EC 5.3.1.8). Catalysed by mannose-6-phosphate isomerase: Tter_0465.
* GDP-mannose <=> GDP-L-galactose (R00889, EC 5.1.3.18). Catalysed by GDP-D-mannose 3', 5'-epimerase: Tter_1172.
* 7,8-Dihydroneopterin => 6-(Hydroxymethyl)-7,8-dihydropterin. 7,8-Dihydroneopterin <=> Glycolaldehyde + 6-(Hydroxymethyl)-7,8-dihydropterin (R03504, EC 4.1.2.25). Catalysed by 7,8-dihydroneopterin aldolase/epimerase/oxygenase: Tter_0826.
* 6-(Hydroxymethyl)-7,8-dihydropterin => Dihydropteroate. 6-(Hydroxymethyl)-7,8-dihydropterin + 4-Aminobenzoate <=> Dihydropteroate + H2O (R03066, EC 2.5.1.15). Catalysed by dihydropteroate synthase: Tter_0675.
* 6-Hydroxymethyl-7,8-dihydropterin diphosphate => Dihydropteroate. 6-Hydroxymethyl-7,8-dihydropterin diphosphate + 4-Aminobenzoate <=> Diphosphate + Dihydropteroate (R03067, EC 2.5.1.15). Catalysed by dihydropteroate synthase: Tter_0675.
* Dihydropteroate => Dihydrofolate. ATP + Dihydropteroate + L-Glutamate <=> ADP + Orthophosphate + Dihydrofolate (R02237, EC 6.3.2.12, 6.3.2.17). Catalysed by dihydrofolate synthase / folylpolyglutamate synthase: Tter_1041.
* UDP-glucose => UDP-glucuronate. UDP-glucose + H2O + 2 NAD+ <=> UDP-glucuronate + 2 NADH + 2 H+ (R00286, EC 1.1.1.22). Catalysed by UDPglucose 6-dehydrogenase: Tter_0698, Tter_1130.
* beta-D-Glucuronoside => D-Glucuronate. H2O + beta-D-Glucuronoside <=> D-Glucuronate + Alcohol (R01478, EC 3.2.1.31). Catalysed by beta-glucuronidase: Tter_2447.
* L-Gulonate => L-Gulono-1,4-lactone. L-Gulono-1,4-lactone + H2O <=> L-Gulonate (R02933, EC 3.1.1.17). Catalysed by gluconolactonase: Tter_2396.
* Pyridoxine phosphate => Pyridoxal phosphate. Pyridoxine phosphate + Oxygen <=> Hydrogen peroxide + Pyridoxal phosphate (R00278, EC 1.4.3.5). Catalysed by pyridoxamine 5'-phosphate oxidase: Tter_0835.
* Thiamin monophosphate => Thiamine. Thiamin monophosphate + H2O <=> Thiamine + Orthophosphate (R02135, EC 3.1.3.1). Catalysed by alkaline phosphatase: Tter_2306.
* Thiamine => Thiamin diphosphate. ATP + Thiamine <=> AMP + Thiamin diphosphate (R00619, EC 2.7.6.2). Catalysed by thiamine pyrophosphokinase: Tter_1225.
* (2R)-O-Phospho-3-sulfolactate => (2R)-3-Sulfolactate. (2R)-O-Phospho-3-sulfolactate + H2O <=> (2R)-3-Sulfolactate + Orthophosphate (R05789, EC 3.1.3.71). Catalysed by 2-phosphosulfolactate phosphatase: Tter_2178.
* D-Ribose 5-phosphate + D-Glyceraldehyde 3-phosphate + L-Glutamine => Pyridoxal phosphate. D-Ribose 5-phosphate + D-Glyceraldehyde 3-phosphate + L-Glutamine <=> Pyridoxal phosphate + L-Glutamate + 3 H2O + Orthophosphate (R10089, EC 4.3.3.6). Catalysed by pyridoxal 5'-phosphate synthase pdxS subunit: Tter_0036; pyridoxal 5'-phosphate synthase pdxT subunit: Tter_0035.
* 7,8-Dihydroneopterin 3'-triphosphate => 7,8-Dihydroneopterin. 7,8-Dihydroneopterin 3'-triphosphate + 3 H2O <=> 7,8-Dihydroneopterin + 3 Orthophosphate (R04620, EC 3.1.3.1). Catalysed by alkaline phosphatase: Tter_2306; alkaline phosphatase D: Tter_2633.
* 7,8-Dihydroneopterin 3'-triphosphate => Dihydroneopterin phosphate. 7,8-Dihydroneopterin 3'-triphosphate + H2O <=> Dihydroneopterin phosphate + Diphosphate (R04638, EC 3.6.1.67). Catalysed by dihydroneopterin triphosphate diphosphatase: Tter_0166.
* Chorismate => 4-Amino-4-deoxychorismate. Chorismate + L-Glutamine <=> 4-Amino-4-deoxychorismate + L-Glutamate (R01716, EC 2.6.1.85). Catalysed by para-aminobenzoate synthetase component I: Tter_1546.
* Phylloquinone => Phylloquinol. Phylloquinone + NADH + H+ <=> Phylloquinol + NAD+ (R03816, EC 1.6.5.2). Catalysed by NAD(P)H dehydrogenase (quinone): Tter_2568.
* Heme => Heme O. Heme + H2O + trans,trans-Farnesyl diphosphate <=> Heme O + Diphosphate (R07411, EC 2.5.1.141). Catalysed by heme o synthase: Tter_1505.
* 4-Methyl-5-(2-phosphooxyethyl)thiazole + 4-Amino-5-hydroxymethyl-2-methylpyrimidine diphosphate => Thiamin monophosphate. 4-Amino-5-hydroxymethyl-2-methylpyrimidine diphosphate + 4-Methyl-5-(2-phosphooxyethyl)thiazole <=> Diphosphate + Thiamin monophosphate (R03223, EC 2.5.1.3). Catalysed by thiamine-phosphate pyrophosphorylase: Tter_0645, Tter_1223.
* Menaquinone => Menaquinol. Menaquinone + H+ + NADH <=> Menaquinol + NAD+ (R02964, EC 1.6.5.2). Catalysed by NAD(P)H dehydrogenase (quinone): Tter_2568.
* NAD+ => NADP+. ATP + NAD+ <=> ADP + NADP+ (R00104, EC 2.7.1.23). Catalysed by NAD+ kinase: Tter_0955.
* Tetrahydrofolate <=> THF-L-glutamate. ATP + Tetrahydrofolate + L-Glutamate <=> ADP + Orthophosphate + THF-L-glutamate (R00942, EC 6.3.2.17). Catalysed by dihydrofolate synthase / folylpolyglutamate synthase: Tter_1041.
* Thiamine => 5-(2-Hydroxyethyl)-4-methylthiazole + 4-Amino-5-hydroxymethyl-2-methylpyrimidine. Thiamine + H2O <=> 4-Amino-5-hydroxymethyl-2-methylpyrimidine + 5-(2-Hydroxyethyl)-4-methylthiazole + H+ (R02133, EC 3.5.99.2). Catalysed by thiaminase (transcriptional activator TenA): Tter_0644, Tter_2438.
* 4-Amino-5-hydroxymethyl-2-methylpyrimidine => 4-Amino-2-methyl-5-(phosphooxymethyl)pyrimidine. ATP + 4-Amino-5-hydroxymethyl-2-methylpyrimidine <=> ADP + 4-Amino-2-methyl-5-(phosphooxymethyl)pyrimidine (R03471, EC 2.7.1.49). Catalysed by hydroxymethylpyrimidine/phosphomethylpyrimidine kinase: Tter_0647.
* 5-(2-Hydroxyethyl)-4-methylthiazole => 4-Methyl-5-(2-phosphooxyethyl)thiazole. ATP + 5-(2-Hydroxyethyl)-4-methylthiazole <=> ADP + 4-Methyl-5-(2-phosphooxyethyl)thiazole (R04448, EC 2.7.1.50). Catalysed by hydroxyethylthiazole kinase: Tter_0648.
* Enzyme N6-(dihydrolipoyl)lysine <=> Enzyme N6-(lipoyl)lysine. Enzyme N6-(dihydrolipoyl)lysine + NAD+ <=> Enzyme N6-(lipoyl)lysine + NADH + H+ (R07618, EC 1.8.1.4). Catalysed by dihydrolipoyl dehydrogenase: Tter_1451.
* L-Methionine => S-Adenosyl-L-methionine. Orthophosphate + Diphosphate + S-Adenosyl-L-methionine <=> ATP + L-Methionine + H2O (R00177, EC 2.5.1.6). Catalysed by S-adenosylmethionine synthetase: Tter_1186.
* Nicotinate => Nicotinate D-ribonucleotide. Nicotinate D-ribonucleotide + Diphosphate + ADP + Orthophosphate <=> Nicotinate + 5-Phospho-alpha-D-ribose 1-diphosphate + ATP + H2O + H+ (R01724, EC 6.3.4.21). Catalysed by nicotinate phosphoribosyltransferase: Tter_1063, Tter_1325.
* Cob(I)alamin => Cobamide coenzyme. ATP + Cob(I)alamin <=> Triphosphate + Cobamide coenzyme (R01492, EC 2.5.1.17). Catalysed by cob(I)alamin adenosyltransferase: Tter_0509.
* L-Cysteine => [Enzyme]-S-sulfanylcysteine. [Enzyme]-cysteine + L-Cysteine <=> [Enzyme]-S-sulfanylcysteine + L-Alanine (R07460, EC 2.8.1.7). Catalysed by cysteine desulfurase: Tter_1343, Tter_1551.
* THF-polyglutamate <=> THF-polyglutamate. ATP + THF-polyglutamate(n) + L-Glutamate <=> ADP + Orthophosphate + THF-polyglutamate(n+1) (R04241, EC 6.3.2.17). Catalysed by dihydrofolate synthase / folylpolyglutamate synthase: Tter_1041.

Modules complete in this genome:
* Adenine ribonucleotide biosynthesis, IMP => ADP,ATP (M00049)
* Pyrimidine ribonucleotide biosynthesis, UMP => UDP/UTP,CDP/CTP (M00052)
* NAD biosynthesis, aspartate => quinolinate => NAD (M00115)
* Coenzyme A biosynthesis, pantothenate => CoA (M00120)
* Lipoic acid biosynthesis, plants and bacteria, octanoyl-ACP => dihydrolipoyl-E2/H (M00881)
* Molybdenum cofactor biosynthesis, GTP => molybdenum cofactor (M00880)
* Pyridoxal phosphate biosynthesis, R5P + glyceraldehyde-3P + glutamine => pyridoxal-P (M00916)
